A KEGG organism pathway
Organism: Clostridium botulinum A ATCC 19397 (Prokaryotes > Bacteria > Clostridia > Clostridium)
Derived from the reference map by orthology, which does not show that the pathway is active here.

Reaction sequence 1:
Step 1: Uroporphyrinogen III => Precorrin 2. 2 S-Adenosyl-L-methionine + Uroporphyrinogen III <=> 2 S-Adenosyl-L-homocysteine + Precorrin 2 (R03194, EC 2.1.1.107). Catalysed by uroporphyrinogen III methyltransferase / synthase: cobA_hemD (CLB_0962).
Step 2: Precorrin 2 => Sirohydrochlorin. Precorrin 2 + NAD+ <=> Sirohydrochlorin + NADH + H+ (R03947, EC 1.3.1.76). Catalysed by precorrin-2 dehydrogenase: CLB_0960.
Step 3: Sirohydrochlorin => Cobalt-sirohydrochlorin. Sirohydrochlorin + Cobalt ion <=> Cobalt-sirohydrochlorin + 2 H+ (R05807, EC 4.99.1.3). Catalysed by sirohydrochlorin cobaltochelatase: cbiK (CLB_0994).
Step 4: Cobalt-sirohydrochlorin => Cobalt-factor III. Cobalt-sirohydrochlorin + S-Adenosyl-L-methionine <=> Cobalt-factor III + S-Adenosyl-L-homocysteine (R05808, EC 2.1.1.151). Catalysed by precorrin-2/cobalt-factor-2 C20-methyltransferase: cobI (CLB_0988).
Step 5: Cobalt-factor III => Cobalt-precorrin 4. S-Adenosyl-L-methionine + Cobalt-factor III + Reduced acceptor <=> S-Adenosyl-L-homocysteine + Cobalt-precorrin 4 + Acceptor (R11580, EC 2.1.1.272). Catalysed by precorrin-3B C17-methyltransferase / cobalt-factor III methyltransferase: cobJ (CLB_0991).
Step 6: Cobalt-precorrin 4 => Cobalt-precorrin 5A. Cobalt-precorrin 4 + S-Adenosyl-L-methionine <=> Cobalt-precorrin 5A + S-Adenosyl-L-homocysteine (R05810, EC 2.1.1.271). Catalysed by precorrin-4/cobalt-precorrin-4 C11-methyltransferase: cobM (CLB_0989).
Step 7: Cobalt-precorrin 5A => Cobalt-precorrin 5B. Cobalt-precorrin 5A + H2O <=> Cobalt-precorrin 5B + Acetaldehyde (R07772, EC 3.7.1.12). Catalysed by cobalt-precorrin 5A hydrolase: cbiG (CLB_0990).
Step 8: Cobalt-precorrin 5B => Cobalt-precorrin 6. Cobalt-precorrin 5B + S-Adenosyl-L-methionine <=> Cobalt-precorrin 6 + S-Adenosyl-L-homocysteine (R07773, EC 2.1.1.195). Catalysed by cobalt-precorrin-5B (C1)-methyltransferase: cbiD (CLB_0977).
Step 9: Cobalt-precorrin 6 => Cobalt-dihydro-precorrin 6. Cobalt-precorrin 6 + NADH + H+ <=> Cobalt-dihydro-precorrin 6 + NAD+ (R05812, EC 1.3.1.106). Catalysed by precorrin-6A/cobalt-precorrin-6A reductase: cobK (CLB_0992).
Step 10: Cobalt-dihydro-precorrin 6 => Cobalt-precorrin 7. Cobalt-dihydro-precorrin 6 + S-Adenosyl-L-methionine <=> Cobalt-precorrin 7 + S-Adenosyl-L-homocysteine + CO2 (R07774, EC 2.1.1.196). Catalysed by cobalt-precorrin-6B (C15)-methyltransferase: cbiT (CLB_0980).
Step 11: Cobalt-precorrin 7 => Cobalt-precorrin 8. Cobalt-precorrin 7 + S-Adenosyl-L-methionine <=> Cobalt-precorrin 8 + S-Adenosyl-L-homocysteine (R07775, EC 2.1.1.289). Catalysed by cobalt-precorrin-7 (C5)-methyltransferase: cbiE (CLB_0978).
Step 12: Cobalt-precorrin 8 <=> Cobyrinate (R05814, EC 5.4.99.60). Catalysed by precorrin-8X/cobalt-precorrin-8 methylmutase: cobH (CLB_0966).
Step 13: Cobyrinate => Cob(II)yrinate a,c diamide. Cobyrinate + 2 L-Glutamine + 2 ATP + 2 H2O <=> Cob(II)yrinate a,c diamide + 2 L-Glutamate + 2 ADP + 2 Orthophosphate (R05815, EC 6.3.5.11). Catalysed by cobyrinic acid a,c-diamide synthase: cobB (CLB_0965).

Reaction sequence 2:
Step 1: L-Aspartate => Iminoaspartate. L-Aspartate + Oxygen <=> Iminoaspartate + Hydrogen peroxide (R00481, EC 1.4.3.16). Catalysed by L-aspartate oxidase: nadB (CLB_1473).
Step 2: Iminoaspartate => Quinolinate. Quinolinate + 2 H2O + Orthophosphate <=> Iminoaspartate + Glycerone phosphate (R04292, EC 2.5.1.72). Catalysed by quinolinate synthase: nadA (CLB_1474).
Step 3: Quinolinate => Nicotinate D-ribonucleotide. Nicotinate D-ribonucleotide + Diphosphate + CO2 <=> Quinolinate + 5-Phospho-alpha-D-ribose 1-diphosphate (R03348, EC 2.4.2.19). Catalysed by nicotinate-nucleotide pyrophosphorylase (carboxylating): nadC (CLB_1472).
Step 4: Nicotinate D-ribonucleotide => Deamino-NAD+. ATP + Nicotinate D-ribonucleotide <=> Diphosphate + Deamino-NAD+ (R03005, EC 2.7.7.18). Catalysed by nicotinate-nucleotide adenylyltransferase: nadD (CLB_3009).
Step 5: Deamino-NAD+ => NAD+. ATP + Deamino-NAD+ + L-Glutamine + H2O <=> AMP + Diphosphate + NAD+ + L-Glutamate (R00257, EC 6.3.5.1). Catalysed by NAD+ synthase (glutamine-hydrolysing): nadE (CLB_0577).

Reaction sequence 3:
Step 1: L-Valine <=> 3-Methyl-2-oxobutanoic acid. L-Valine + 2-Oxoglutarate <=> 3-Methyl-2-oxobutanoic acid + L-Glutamate (R01214, EC 2.6.1.42). Catalysed by branched-chain amino acid aminotransferase: CLB_2697.
Step 2: 3-Methyl-2-oxobutanoic acid => 2-Dehydropantoate. 5,10-Methylenetetrahydrofolate + 3-Methyl-2-oxobutanoic acid + H2O <=> Tetrahydrofolate + 2-Dehydropantoate (R01226, EC 2.1.2.11). Catalysed by 3-methyl-2-oxobutanoate hydroxymethyltransferase: panB (CLB_0458).
Step 3: 2-Dehydropantoate => (R)-Pantoate. (R)-Pantoate + NADP+ <=> 2-Dehydropantoate + NADPH + H+ (R02472, EC 1.1.1.169). Catalysed by 2-dehydropantoate 2-reductase: panE (CLB_1201).
Step 4: New starting compound: L-Aspartate => beta-Alanine. L-Aspartate <=> beta-Alanine + CO2 (R00489, EC 4.1.1.11). Catalysed by aspartate 1-decarboxylase: panD (CLB_0456).
Step 5: (R)-Pantoate + beta-Alanine => Pantothenate. ATP + (R)-Pantoate + beta-Alanine <=> AMP + Diphosphate + Pantothenate (R02473, EC 6.3.2.1). Catalysed by pantoate--beta-alanine ligase: panC (CLB_0457).

Reaction sequence 4:
Step 1: Pantothenate => D-4'-Phosphopantothenate. ATP + Pantothenate <=> ADP + D-4'-Phosphopantothenate (R03018, EC 2.7.1.33). Catalysed by type III pantothenate kinase: coaX (CLB_3597).
Step 2: D-4'-Phosphopantothenate => (R)-4'-Phosphopantothenoyl-L-cysteine. CTP + D-4'-Phosphopantothenate + L-Cysteine <=> CMP + Diphosphate + (R)-4'-Phosphopantothenoyl-L-cysteine (R04231, EC 6.3.2.5). Catalysed by phosphopantothenoylcysteine decarboxylase / phosphopantothenate---cysteine ligase: coaBC (CLB_2385).
Step 3: (R)-4'-Phosphopantothenoyl-L-cysteine => Pantetheine 4'-phosphate. (R)-4'-Phosphopantothenoyl-L-cysteine <=> Pantetheine 4'-phosphate + CO2 (R03269, EC 4.1.1.36). Catalysed by phosphopantothenoylcysteine decarboxylase / phosphopantothenate---cysteine ligase: coaBC.
Step 4: Pantetheine 4'-phosphate => Dephospho-CoA. ATP + Pantetheine 4'-phosphate <=> Diphosphate + Dephospho-CoA (R03035, EC 2.7.7.3). Catalysed by pantetheine-phosphate adenylyltransferase: coaD (CLB_2366).
Step 5: Dephospho-CoA => CoA. ATP + Dephospho-CoA <=> ADP + CoA (R00130, EC 2.7.1.24). Catalysed by dephospho-CoA kinase: coaE (CLB_3038).

Reaction sequence 5:
Step 1: Tetrahydrofolate => 5,10-Methylenetetrahydrofolate. 5,10-Methylenetetrahydrofolate + Glycine + H2O <=> Tetrahydrofolate + L-Serine (R00945, EC 2.1.2.1). Catalysed by glycine hydroxymethyltransferase: glyA (CLB_2536).
Step 2: 5,10-Methylenetetrahydrofolate <=> 5,10-Methenyltetrahydrofolate. 5,10-Methylenetetrahydrofolate + NADP+ <=> 5,10-Methenyltetrahydrofolate + NADPH (R01220, EC 1.5.1.5). Catalysed by methylenetetrahydrofolate dehydrogenase (NADP+) / methenyltetrahydrofolate cyclohydrolase: folD (CLB_1203).
Step 3: 5,10-Methenyltetrahydrofolate <=> 10-Formyltetrahydrofolate. 5,10-Methenyltetrahydrofolate + H2O <=> 10-Formyltetrahydrofolate + H+ (R01655, EC 3.5.4.9). Catalysed by methylenetetrahydrofolate dehydrogenase (NADP+) / methenyltetrahydrofolate cyclohydrolase: folD; methenyltetrahydrofolate cyclohydrolase: fchA (CLB_1202).
Step 4: 10-Formyltetrahydrofolate => Tetrahydrofolate. Tetrahydrofolate + Formate + ATP <=> ADP + Orthophosphate + 10-Formyltetrahydrofolate (R00943, EC 6.3.4.3). Catalysed by formate--tetrahydrofolate ligase: fhs (CLB_3598).

Reaction sequence 6 (genes listed for only part of it):
Step 1: Cob(II)yrinate a,c diamide => Adenosyl cobyrinate a,c diamide. 2 ATP + 2 Cob(II)yrinate a,c diamide + [Reduced NADPH---hemoprotein reductase] <=> 2 Triphosphate + 2 Adenosyl cobyrinate a,c diamide + [Oxidized NADPH---hemoprotein reductase] (R12184, EC 2.5.1.17). Catalysed by cob(I)alamin adenosyltransferase: cobO (CLB_0996).
Step 2: Adenosyl cobyrinate a,c diamide => Adenosyl cobyrinate hexaamide. Adenosyl cobyrinate a,c diamide + 4 L-Glutamine + 4 ATP + 4 H2O <=> Adenosyl cobyrinate hexaamide + 4 L-Glutamate + 4 Orthophosphate + 4 ADP (R05225, EC 6.3.5.10). Catalysed by adenosylcobyric acid synthase: cobQ (CLB_0954).
Step 3: Adenosyl cobyrinate hexaamide => Adenosyl cobinamide. ATP + Adenosyl cobyrinate hexaamide + (R)-1-Aminopropan-2-ol <=> ADP + Orthophosphate + Adenosyl cobinamide (R07302, EC 6.3.1.10). Catalysed by adenosylcobinamide-phosphate synthase: cobD (CLB_0955).
Step 4: Adenosyl cobinamide => Adenosyl cobinamide phosphate. Adenosyl cobinamide + ATP <=> Adenosyl cobinamide phosphate + ADP (R05221, EC 2.7.1.156). Catalysed by adenosylcobinamide kinase / adenosylcobinamide-phosphate guanylyltransferase: cobU (CLB_0950). Alternatively: Adenosyl cobinamide + GTP <=> Adenosyl cobinamide phosphate + GDP (R06558, EC 2.7.1.156). Catalysed by adenosylcobinamide kinase / adenosylcobinamide-phosphate guanylyltransferase: cobU.
Alternative to steps 3-4: Adenosyl cobyrinate hexaamide => Adenosyl cobinamide phosphate. Adenosyl cobyrinate hexaamide + D-1-Aminopropan-2-ol O-phosphate + ATP <=> Adenosyl cobinamide phosphate + ADP + Orthophosphate (R06529, EC 6.3.1.10). Catalysed by adenosylcobinamide-phosphate synthase: cobD.
Step 5: Adenosyl cobinamide phosphate => Adenosine-GDP-cobinamide. Adenosyl cobinamide phosphate + GTP <=> Adenosine-GDP-cobinamide + Diphosphate (R05222, EC 2.7.7.62). Catalysed by adenosylcobinamide kinase / adenosylcobinamide-phosphate guanylyltransferase: cobU.
Step 6: New starting compound: Dimethylbenzimidazole => N1-(5-Phospho-alpha-D-ribosyl)-5,6-dimethylbenzimidazole. Reaction R04148. No gene is listed for this step.
Step 7: N1-(5-Phospho-alpha-D-ribosyl)-5,6-dimethylbenzimidazole => alpha-Ribazole. N1-(5-Phospho-alpha-D-ribosyl)-5,6-dimethylbenzimidazole + H2O <=> alpha-Ribazole + Orthophosphate (R04594, EC 3.1.3.73). Catalysed by alpha-ribazole phosphatase: cobC (CLB_0860).
Step 8: Adenosine-GDP-cobinamide + alpha-Ribazole => Cobamide coenzyme. Cobamide coenzyme + GMP <=> Adenosine-GDP-cobinamide + alpha-Ribazole (R05223, EC 2.7.8.26). Catalysed by adenosylcobinamide-GDP ribazoletransferase: cobS (CLB_0862).

Reaction sequence 7 (genes listed for only part of it):
Step 1: GTP => 2,5-Diamino-6-(5-phospho-D-ribosylamino)pyrimidin-4(3H)-one. GTP + 4 H2O <=> Formate + 2,5-Diamino-6-(5-phospho-D-ribosylamino)pyrimidin-4(3H)-one + 2 Orthophosphate (R00425, EC 3.5.4.25). Catalysed by 3,4-dihydroxy 2-butanone 4-phosphate synthase / GTP cyclohydrolase II: ribAB (CLB_2830).
Step 2: 2,5-Diamino-6-(5-phospho-D-ribosylamino)pyrimidin-4(3H)-one => 5-Amino-6-(5'-phosphoribosylamino)uracil. 2,5-Diamino-6-(5-phospho-D-ribosylamino)pyrimidin-4(3H)-one + H2O <=> 5-Amino-6-(5'-phosphoribosylamino)uracil + Ammonia (R03459, EC 3.5.4.26). Catalysed by diaminohydroxyphosphoribosylaminopyrimidine deaminase / 5-amino-6-(5-phosphoribosylamino)uracil reductase: ribD (CLB_2832).
Step 3: 5-Amino-6-(5'-phosphoribosylamino)uracil => 5-Amino-6-(5'-phospho-D-ribitylamino)uracil. 5-Amino-6-(5'-phospho-D-ribitylamino)uracil + NADP+ <=> 5-Amino-6-(5'-phosphoribosylamino)uracil + NADPH + H+ (R03458, EC 1.1.1.193). Catalysed by diaminohydroxyphosphoribosylaminopyrimidine deaminase / 5-amino-6-(5-phosphoribosylamino)uracil reductase: ribD.
Step 4: 5-Amino-6-(5'-phospho-D-ribitylamino)uracil => 5-Amino-6-(1-D-ribitylamino)uracil. Reaction R07280. No gene is listed for this step.
Step 5: New starting compound: D-Ribulose 5-phosphate => L-3,4-Dihydroxybutan-2-one 4-phosphate. D-Ribulose 5-phosphate <=> L-3,4-Dihydroxybutan-2-one 4-phosphate + Formate (R07281, EC 4.1.99.12). Catalysed by 3,4-dihydroxy 2-butanone 4-phosphate synthase: ribB (CLB_2882); 3,4-dihydroxy 2-butanone 4-phosphate synthase / GTP cyclohydrolase II: ribAB.
Step 6: 5-Amino-6-(1-D-ribitylamino)uracil + L-3,4-Dihydroxybutan-2-one 4-phosphate => 6,7-Dimethyl-8-(D-ribityl)lumazine. 5-Amino-6-(1-D-ribitylamino)uracil + L-3,4-Dihydroxybutan-2-one 4-phosphate <=> 6,7-Dimethyl-8-(D-ribityl)lumazine + 2 H2O + Orthophosphate (R04457, EC 2.5.1.78). Catalysed by 6,7-dimethyl-8-ribityllumazine synthase: ribH (CLB_2829).
Step 7: 6,7-Dimethyl-8-(D-ribityl)lumazine => Riboflavin. 2 6,7-Dimethyl-8-(D-ribityl)lumazine <=> Riboflavin + 5-Amino-6-(1-D-ribitylamino)uracil (R00066, EC 2.5.1.9). Catalysed by riboflavin synthase: ribE (CLB_2831).
Step 8: Riboflavin => FMN. ATP + Riboflavin <=> ADP + FMN (R00549, EC 2.7.1.26). Catalysed by riboflavin kinase / FMN adenylyltransferase: ribF (CLB_2278).
Step 9: FMN => FAD. ATP + FMN <=> Diphosphate + FAD (R00161, EC 2.7.7.2). Catalysed by riboflavin kinase / FMN adenylyltransferase: ribF.

Reaction sequence 8 (genes listed for only part of it):
Step 1: Uroporphyrinogen III => Precorrin 2. Reaction R03194 (cobA_hemD), as in step 1 of reaction sequence 1.
Step 2: Precorrin 2 => Precorrin 3A. S-Adenosyl-L-methionine + Precorrin 2 <=> S-Adenosyl-L-homocysteine + Precorrin 3A + H+ (R03948, EC 2.1.1.130). Catalysed by precorrin-2/cobalt-factor-2 C20-methyltransferase: cobI.
Step 3: Precorrin 3A => Precorrin 3B. Reaction R05217. No gene is listed for this step.
Step 4: Precorrin 3B => Precorrin 4. S-Adenosyl-L-methionine + Precorrin 3B <=> S-Adenosyl-L-homocysteine + Precorrin 4 (R05180, EC 2.1.1.131). Catalysed by precorrin-3B C17-methyltransferase / cobalt-factor III methyltransferase: cobJ.
Step 5: Precorrin 4 => Precorrin 5. S-Adenosyl-L-methionine + Precorrin 4 <=> S-Adenosyl-L-homocysteine + Precorrin 5 (R05181, EC 2.1.1.133). Catalysed by precorrin-4/cobalt-precorrin-4 C11-methyltransferase: cobM.
Step 6: Precorrin 5 => Precorrin 6X. Reaction R05219. No gene is listed for this step.
Step 7: Precorrin 6X => Precorrin 6Y. Precorrin 6Y + NADP+ <=> Precorrin 6X + NADPH + H+ (R05150, EC 1.3.1.54). Catalysed by precorrin-6A/cobalt-precorrin-6A reductase: cobK.
Step 8: Precorrin 6Y => Precorrin 8X. Reaction R05149. No gene is listed for this step.
Step 9: Precorrin 8X <=> Hydrogenobyrinate (R05177, EC 5.4.99.61). Catalysed by precorrin-8X/cobalt-precorrin-8 methylmutase: cobH.
Step 10: Hydrogenobyrinate => Hydrogenobyrinate a,c diamide. Hydrogenobyrinate + 2 L-Glutamine + 2 ATP + 2 H2O <=> Hydrogenobyrinate a,c diamide + 2 Orthophosphate + 2 L-Glutamate + 2 ADP (R05224, EC 6.3.5.9). Catalysed by cobyrinic acid a,c-diamide synthase: cobB.
Step 11: Hydrogenobyrinate a,c diamide => Cob(II)yrinate a,c diamide. Reaction R05227. No gene is listed for this step.

Reaction sequence 9:
Step 1: L-Glutamine => Carbamoyl phosphate. 2 ATP + L-Glutamine + HCO3- + H2O <=> 2 ADP + Orthophosphate + L-Glutamate + Carbamoyl phosphate (R00575, EC 6.3.5.5). Catalysed by carbamoyl-phosphate synthase large subunit: CLB_2664.
Step 2: Carbamoyl phosphate => N-Carbamoyl-L-aspartate. Carbamoyl phosphate + L-Aspartate <=> Orthophosphate + N-Carbamoyl-L-aspartate (R01397, EC 2.1.3.2). Catalysed by aspartate carbamoyltransferase catalytic subunit: pyrB (CLB_3278); aspartate carbamoyltransferase regulatory subunit: pyrI (CLB_3277).
Step 3: N-Carbamoyl-L-aspartate => (S)-Dihydroorotate. (S)-Dihydroorotate + H2O <=> N-Carbamoyl-L-aspartate (R01993, EC 3.5.2.3). Catalysed by dihydroorotase: pyrC (CLB_3276).
Step 4: (S)-Dihydroorotate => Orotate. (S)-Dihydroorotate + NAD+ <=> Orotate + H+ + NADH (R01869, EC 1.3.1.14). Catalysed by dihydroorotate dehydrogenase electron transfer subunit: pyrK (CLB_3274); dihydroorotate dehydrogenase (NAD+) catalytic subunit: pyrD (CLB_3273).
Step 5: Orotate + 5-Phospho-alpha-D-ribose 1-diphosphate => Orotidine 5'-phosphate. Orotidine 5'-phosphate + Diphosphate <=> Orotate + 5-Phospho-alpha-D-ribose 1-diphosphate (R01870, EC 2.4.2.10). Catalysed by orotate phosphoribosyltransferase: pyrE (CLB_3272).
Step 6: Orotidine 5'-phosphate => UMP. Orotidine 5'-phosphate <=> UMP + CO2 (R00965, EC 4.1.1.23). Catalysed by orotidine-5'-phosphate decarboxylase: pyrF (CLB_3275).

Reaction sequence 10 (genes listed for only part of it):
Step 1: L-Glutamate => L-Glutamyl-tRNA(Glu). tRNA(Glu) + L-Glutamate + ATP <=> L-Glutamyl-tRNA(Glu) + Diphosphate + AMP (R05578, EC 6.1.1.17, 6.1.1.24). Catalysed by glutamyl-tRNA synthetase: gltX (CLB_1134).
Step 2: L-Glutamyl-tRNA(Glu) => (S)-4-Amino-5-oxopentanoate. Reaction R04109. No gene is listed for this step.
Step 3: (S)-4-Amino-5-oxopentanoate => 5-Aminolevulinate. Reaction R02272. No gene is listed for this step.
Step 4: 5-Aminolevulinate => Porphobilinogen. 2 5-Aminolevulinate <=> Porphobilinogen + 2 H2O (R00036, EC 4.2.1.24). Catalysed by porphobilinogen synthase: hemB (CLB_0964).
Step 5: Porphobilinogen => Hydroxymethylbilane. 4 Porphobilinogen + H2O <=> Hydroxymethylbilane + 4 Ammonia (R00084, EC 2.5.1.61). Catalysed by hydroxymethylbilane synthase: hemC (CLB_0961).
Step 6: Hydroxymethylbilane => Uroporphyrinogen III. Hydroxymethylbilane <=> Uroporphyrinogen III + H2O (R03165, EC 4.2.1.75). Catalysed by uroporphyrinogen III methyltransferase / synthase: cobA_hemD.
Step 7: Uroporphyrinogen III => Coproporphyrinogen III. Uroporphyrinogen III <=> Coproporphyrinogen III + 4 CO2 (R03197, EC 4.1.1.37). Catalysed by uroporphyrinogen decarboxylase: CLB_2183.
Step 8: Coproporphyrinogen III => Protoporphyrinogen IX. Reaction R03220 or R06895. No gene is listed for this step.
Step 9: Protoporphyrinogen IX => Protoporphyrin. Protoporphyrinogen IX + 3 Quinone <=> Protoporphyrin + 3 Hydroquinone (R09489, EC 1.3.5.3). Catalysed by menaquinone-dependent protoporphyrinogen oxidase: CLB_1062.
Step 10: Protoporphyrin => Heme. Reaction R00310. No gene is listed for this step.

Reaction sequence 11 (genes listed for only part of it):
Step 1: Malonyl-[acyl-carrier protein] => Malonyl-[acp] methyl ester. Reaction R09543. No gene is listed for this step.
Step 2: Malonyl-[acp] methyl ester => 3-Ketoglutaryl-[acp] methyl ester. Malonyl-[acp] methyl ester + Malonyl-[acyl-carrier protein] <=> 3-Ketoglutaryl-[acp] methyl ester + CO2 + Acyl-carrier protein (R10115, EC 2.3.1.179). Catalysed by 3-oxoacyl-[acyl-carrier-protein] synthase II: fabF (CLB_3679).
Step 3: 3-Ketoglutaryl-[acp] methyl ester => 3-Hydroxyglutaryl-[acp] methyl ester. 3-Ketoglutaryl-[acp] methyl ester + NADPH + H+ <=> 3-Hydroxyglutaryl-[acp] methyl ester + NADP+ (R10116, EC 1.1.1.100). Catalysed by 3-oxoacyl-[acyl-carrier protein] reductase: fabG-1 (CLB_0543), fabG-2 (CLB_3680).
Step 4: 3-Hydroxyglutaryl-[acp] methyl ester => Enoylglutaryl-[acp] methyl ester. 3-Hydroxyglutaryl-[acp] methyl ester <=> Enoylglutaryl-[acp] methyl ester + H2O (R10117, EC 4.2.1.59). Catalysed by 3-hydroxyacyl-[acyl-carrier-protein] dehydratase: fabZ (CLB_3677).
Step 5: Enoylglutaryl-[acp] methyl ester => Glutaryl-[acp] methyl ester. Reaction R10118. No gene is listed for this step.
Step 6: Glutaryl-[acp] methyl ester => 3-Ketopimeloyl-[acp] methyl ester. Glutaryl-[acp] methyl ester + Malonyl-[acyl-carrier protein] <=> 3-Ketopimeloyl-[acp] methyl ester + CO2 + Acyl-carrier protein (R10119, EC 2.3.1.179). Catalysed by 3-oxoacyl-[acyl-carrier-protein] synthase II: fabF.
Step 7: 3-Ketopimeloyl-[acp] methyl ester => 3-Hydroxypimeloyl-[acp] methyl ester. 3-Ketopimeloyl-[acp] methyl ester + NADPH + H+ <=> 3-Hydroxypimeloyl-[acp] methyl ester + NADP+ (R10120, EC 1.1.1.100). Catalysed by 3-oxoacyl-[acyl-carrier protein] reductase: fabG-1, fabG-2.
Step 8: 3-Hydroxypimeloyl-[acp] methyl ester => Enoylpimeloyl-[acp] methyl ester. 3-Hydroxypimeloyl-[acp] methyl ester <=> Enoylpimeloyl-[acp] methyl ester + H2O (R10121, EC 4.2.1.59). Catalysed by 3-hydroxyacyl-[acyl-carrier-protein] dehydratase: fabZ.
Step 9: Enoylpimeloyl-[acp] methyl ester => Pimeloyl-[acyl-carrier protein] methyl ester. Reaction R10122. No gene is listed for this step.
Step 10: Pimeloyl-[acyl-carrier protein] methyl ester => Pimeloyl-[acyl-carrier protein]. Reaction R09725. No gene is listed for this step.

Reaction sequence 12 (genes listed for only part of it):
Step 1: GTP => (8S)-3',8-Cyclo-7,8-dihydroguanosine 5'-triphosphate. GTP + S-Adenosyl-L-methionine + Reduced acceptor <=> (8S)-3',8-Cyclo-7,8-dihydroguanosine 5'-triphosphate + 5'-Deoxyadenosine + L-Methionine + Acceptor (R09394, EC 4.1.99.22). Catalysed by GTP 3',8-cyclase: moaA (CLB_1878).
Step 2: (8S)-3',8-Cyclo-7,8-dihydroguanosine 5'-triphosphate => Precursor Z. (8S)-3',8-Cyclo-7,8-dihydroguanosine 5'-triphosphate + H2O <=> Precursor Z + Diphosphate (R11372, EC 4.6.1.17). Catalysed by cyclic pyranopterin monophosphate synthase: moaC (CLB_1877).
Step 3: Precursor Z => Molybdopterin. Reaction R09395. No gene is listed for this step.
Step 4: Molybdopterin => Adenylated molybdopterin. ATP + Molybdopterin <=> Diphosphate + Adenylated molybdopterin (R09726, EC 2.7.7.75). Catalysed by molybdopterin adenylyltransferase: mog (CLB_1881).
Step 5: Adenylated molybdopterin => Molybdoenzyme molybdenum cofactor. Adenylated molybdopterin + Molybdate <=> Molybdoenzyme molybdenum cofactor + AMP + H2O (R09735, EC 2.10.1.1). Catalysed by molybdopterin molybdotransferase: CLB_1879, moeA (CLB_1880).

Reaction sequence 13 (genes listed for only part of it):
Step 1: IMP => N6-(1,2-Dicarboxyethyl)-AMP. GTP + IMP + L-Aspartate <=> GDP + Orthophosphate + N6-(1,2-Dicarboxyethyl)-AMP (R01135, EC 6.3.4.4). Catalysed by adenylosuccinate synthase: purA (CLB_3709).
Step 2: N6-(1,2-Dicarboxyethyl)-AMP => AMP. N6-(1,2-Dicarboxyethyl)-AMP <=> Fumarate + AMP (R01083, EC 4.3.2.2). Catalysed by adenylosuccinate lyase: purB (CLB_2259).
Step 3: AMP => ADP. ATP + AMP <=> 2 ADP (R00127, EC 2.7.4.3). Catalysed by adenylate kinase: adk (CLB_3516).
Step 4: ADP => ATP. Reaction R00331. No gene is listed for this step.

Reaction sequence 14 (genes listed for only part of it):
Step 1: UMP <=> UDP. ATP + UMP <=> ADP + UDP (R00158, EC 2.7.4.22). Catalysed by uridylate kinase: pyrH (CLB_2297).
Step 2: UDP <=> UTP. Reaction R00156. No gene is listed for this step.
Step 3: UTP => CTP. ATP + UTP + Ammonia <=> ADP + Orthophosphate + CTP (R00571, EC 6.3.4.2). Catalysed by CTP synthase: pyrG (CLB_0168). Alternatively: ATP + UTP + L-Glutamine + H2O <=> ADP + Orthophosphate + CTP + L-Glutamate (R00573, EC 6.3.4.2). Catalysed by CTP synthase: pyrG.
Step 4: CTP <=> CDP. Reaction R00570. No gene is listed for this step.

Reaction sequence 15 (genes listed for only part of it):
Step 1: Glycine + NAD+ => ADP-5-ethyl-4-methylthiazole-2-carboxylate. Reaction R12026. No gene is listed for this step.
Step 2: ADP-5-ethyl-4-methylthiazole-2-carboxylate => 2-(2-Carboxy-4-methylthiazol-5-yl)ethyl phosphate. Reaction R10711. No gene is listed for this step.
Step 3: New starting compound: Aminoimidazole ribotide => 4-Amino-2-methyl-5-(phosphooxymethyl)pyrimidine. Aminoimidazole ribotide + S-Adenosyl-L-methionine <=> 4-Amino-2-methyl-5-(phosphooxymethyl)pyrimidine + 5'-Deoxyadenosine + L-Methionine + Formate + CO (R03472, EC 4.1.99.17). Catalysed by phosphomethylpyrimidine synthase: thiC (CLB_2874).
Step 4: 4-Amino-2-methyl-5-(phosphooxymethyl)pyrimidine => 4-Amino-5-hydroxymethyl-2-methylpyrimidine diphosphate. ATP + 4-Amino-2-methyl-5-(phosphooxymethyl)pyrimidine <=> ADP + 4-Amino-5-hydroxymethyl-2-methylpyrimidine diphosphate (R04509, EC 2.7.4.7). Catalysed by hydroxymethylpyrimidine/phosphomethylpyrimidine kinase: thiD-1 (CLB_0492), thiD-2 (CLB_0813).
Step 5: 4-Amino-5-hydroxymethyl-2-methylpyrimidine diphosphate + 2-(2-Carboxy-4-methylthiazol-5-yl)ethyl phosphate => Thiamin monophosphate. 4-Amino-5-hydroxymethyl-2-methylpyrimidine diphosphate + 2-(2-Carboxy-4-methylthiazol-5-yl)ethyl phosphate <=> Thiamin monophosphate + Diphosphate + CO2 (R10712, EC 2.5.1.3). Catalysed by thiamine-phosphate pyrophosphorylase: thiE (CLB_0490).
Step 6: Thiamin monophosphate => Thiamin diphosphate. Reaction R00617. No gene is listed for this step.

Further reactions:
L-Tyrosine => Iminoglycine. L-Tyrosine + S-Adenosyl-L-methionine + Reduced acceptor <=> Iminoglycine + 4-Cresol + 5'-Deoxyadenosine + L-Methionine + Acceptor (R10246, EC 4.1.99.19). Catalysed by 2-iminoacetate synthase: CLB_3663.
D-Fructose 6-phosphate => D-Mannose 6-phosphate. D-Mannose 6-phosphate <=> D-Fructose 6-phosphate (R00772, EC 5.3.1.8). Catalysed by mannose-6-phosphate isomerase: manA (CLB_0437).
7,8-Dihydroneopterin => 6-(Hydroxymethyl)-7,8-dihydropterin. 7,8-Dihydroneopterin <=> Glycolaldehyde + 6-(Hydroxymethyl)-7,8-dihydropterin (R03504, EC 4.1.2.25). Catalysed by dihydroneopterin aldolase / 2-amino-4-hydroxy-6-hydroxymethyldihydropteridine diphosphokinase: folK (CLB_0871).
6-(Hydroxymethyl)-7,8-dihydropterin => Dihydropteroate. 6-(Hydroxymethyl)-7,8-dihydropterin + 4-Aminobenzoate <=> Dihydropteroate + H2O (R03066, EC 2.5.1.15). Catalysed by dihydropteroate synthase: folP (CLB_0869).
6-Hydroxymethyl-7,8-dihydropterin diphosphate => Dihydropteroate. 6-Hydroxymethyl-7,8-dihydropterin diphosphate + 4-Aminobenzoate <=> Diphosphate + Dihydropteroate (R03067, EC 2.5.1.15). Catalysed by dihydropteroate synthase: folP.
Dihydropteroate => Dihydrofolate. ATP + Dihydropteroate + L-Glutamate <=> ADP + Orthophosphate + Dihydrofolate (R02237, EC 6.3.2.12, 6.3.2.17). Catalysed by dihydrofolate synthase / folylpolyglutamate synthase: folC (CLB_3198).
D-Glucose 1-phosphate => UDP-glucose. UTP + D-Glucose 1-phosphate <=> Diphosphate + UDP-glucose (R00289, EC 2.7.7.9). Catalysed by UTP--glucose-1-phosphate uridylyltransferase: galU (CLB_3143).
Thiamine => Thiamin diphosphate. ATP + Thiamine <=> AMP + Thiamin diphosphate (R00619, EC 2.7.6.2). Catalysed by thiamine pyrophosphokinase: CLB_2374.
7,8-Diaminononanoate => Dethiobiotin. ATP + 7,8-Diaminononanoate + CO2 <=> ADP + Orthophosphate + Dethiobiotin (R03182, EC 6.3.3.3). Catalysed by dethiobiotin synthetase: bioD (CLB_2199).
Dethiobiotin => Biotin. Dethiobiotin + Sulfur donor + 2 S-Adenosyl-L-methionine + 2 e- + 2 H+ <=> Biotin + 2 L-Methionine + 2 5'-Deoxyadenosine (R01078, EC 2.8.1.6). Catalysed by biotin synthase: bioB (CLB_2200), CLB_3662.
(2R)-O-Phospho-3-sulfolactate => (2R)-3-Sulfolactate. (2R)-O-Phospho-3-sulfolactate + H2O <=> (2R)-3-Sulfolactate + Orthophosphate (R05789, EC 3.1.3.71). Catalysed by 2-phosphosulfolactate phosphatase: CLB_3635.
3-Aminopropanal => beta-Alanine. 3-Aminopropanal + NAD+ + H2O <=> beta-Alanine + NADH + H+ (R00904, EC 1.2.1.3). Catalysed by aldehyde dehydrogenase (NAD+): CLB_1139.
8-Amino-7-(carboxyamino)nonanoate => Dethiobiotin. 8-Amino-7-(carboxyamino)nonanoate + ATP <=> Dethiobiotin + ADP + Orthophosphate (R12934, EC 6.3.3.3). Catalysed by dethiobiotin synthetase: bioD.
D-Ribose 5-phosphate + D-Glyceraldehyde 3-phosphate + L-Glutamine => Pyridoxal phosphate. D-Ribose 5-phosphate + D-Glyceraldehyde 3-phosphate + L-Glutamine <=> Pyridoxal phosphate + L-Glutamate + 3 H2O + Orthophosphate (R10089, EC 4.3.3.6). Catalysed by pyridoxal 5'-phosphate synthase pdxS subunit: CLB_2743.
GTP => 7,8-Dihydroneopterin 3'-triphosphate. GTP + H2O <=> 7,8-Dihydroneopterin 3'-triphosphate + Formate (R00424, EC 3.5.4.16). Catalysed by GTP cyclohydrolase IA: folE (CLB_1577).
7,8-Dihydroneopterin 3'-triphosphate => 6-Pyruvoyltetrahydropterin. 7,8-Dihydroneopterin 3'-triphosphate <=> 6-Pyruvoyltetrahydropterin + Triphosphate (R04286, EC 4.2.3.12). Catalysed by 6-pyruvoyltetrahydropterin/6-carboxytetrahydropterin synthase: queD (CLB_0868), queD (CLB_1575).
4-Methyl-5-(2-phosphooxyethyl)thiazole + 4-Amino-5-hydroxymethyl-2-methylpyrimidine diphosphate => Thiamin monophosphate. 4-Amino-5-hydroxymethyl-2-methylpyrimidine diphosphate + 4-Methyl-5-(2-phosphooxyethyl)thiazole <=> Diphosphate + Thiamin monophosphate (R03223, EC 2.5.1.3). Catalysed by thiamine-phosphate pyrophosphorylase: thiE.
NAD+ => NADP+. ATP + NAD+ <=> ADP + NADP+ (R00104, EC 2.7.1.23). Catalysed by NAD+ kinase: ppnK (CLB_1816).
6-Hydroxymethyl-7,8-dihydropterin diphosphate => N-[(7,8-Dihydropterin-6-yl)methyl]-4-(beta-D-ribofuranosyl)aniline 5'-phosphate. 6-Hydroxymethyl-7,8-dihydropterin diphosphate + 4-(beta-D-Ribofuranosyl)aniline 5'-phosphate <=> N-[(7,8-Dihydropterin-6-yl)methyl]-4-(beta-D-ribofuranosyl)aniline 5'-phosphate + Diphosphate (R10339, EC 2.5.1.105). Catalysed by 7,8-dihydropterin-6-yl-methyl-4-(beta-D-ribofuranosyl)aminobenzene 5'-phosphate synthase: CLB_0562, CLB_1103, CLB_2233.
Tetrahydrofolate <=> THF-L-glutamate. ATP + Tetrahydrofolate + L-Glutamate <=> ADP + Orthophosphate + THF-L-glutamate (R00942, EC 6.3.2.17). Catalysed by dihydrofolate synthase / folylpolyglutamate synthase: folC.
4-Amino-5-hydroxymethyl-2-methylpyrimidine => 4-Amino-2-methyl-5-(phosphooxymethyl)pyrimidine. ATP + 4-Amino-5-hydroxymethyl-2-methylpyrimidine <=> ADP + 4-Amino-2-methyl-5-(phosphooxymethyl)pyrimidine (R03471, EC 2.7.1.49). Catalysed by hydroxymethylpyrimidine/phosphomethylpyrimidine kinase: thiD-1, thiD-2.
5-(2-Hydroxyethyl)-4-methylthiazole => 4-Methyl-5-(2-phosphooxyethyl)thiazole. ATP + 5-(2-Hydroxyethyl)-4-methylthiazole <=> ADP + 4-Methyl-5-(2-phosphooxyethyl)thiazole (R04448, EC 2.7.1.50). Catalysed by hydroxyethylthiazole kinase: thiM-1 (CLB_0491), thiM-2 (CLB_2193).
Enzyme N6-(dihydrolipoyl)lysine <=> Enzyme N6-(lipoyl)lysine. Enzyme N6-(dihydrolipoyl)lysine + NAD+ <=> Enzyme N6-(lipoyl)lysine + NADH + H+ (R07618, EC 1.8.1.4). Catalysed by dihydrolipoyl dehydrogenase: CLB_0739, acoL (CLB_1651).
Pyridoxal <=> Pyridoxal phosphate. ATP + Pyridoxal <=> ADP + Pyridoxal phosphate (R00174, EC 2.7.1.35). Catalysed by pyridoxine kinase: pdxK (CLB_1414).
L-Methionine => S-Adenosyl-L-methionine. Orthophosphate + Diphosphate + S-Adenosyl-L-methionine <=> ATP + L-Methionine + H2O (R00177, EC 2.5.1.6). Catalysed by S-adenosylmethionine synthetase: metK (CLB_0208).
Nicotinamide => Nicotinate. Nicotinamide + H2O <=> Nicotinate + Ammonia (R01268, EC 3.5.1.19). Catalysed by nicotinamidase/pyrazinamidase: CLB_1171.
Nicotinate => Nicotinate D-ribonucleotide. Nicotinate D-ribonucleotide + Diphosphate + ADP + Orthophosphate <=> Nicotinate + 5-Phospho-alpha-D-ribose 1-diphosphate + ATP + H2O + H+ (R01724, EC 6.3.4.21). Catalysed by nicotinate phosphoribosyltransferase: pncB (CLB_1435).
Cob(I)alamin => Cobamide coenzyme. ATP + Cob(I)alamin <=> Triphosphate + Cobamide coenzyme (R01492, EC 2.5.1.17). Catalysed by cob(I)alamin adenosyltransferase: cobO.
Pyridoxine <=> Pyridoxine phosphate. ATP + Pyridoxine <=> ADP + Pyridoxine phosphate (R01909, EC 2.7.1.35). Catalysed by pyridoxine kinase: pdxK.
L-Cysteine => [Enzyme]-S-sulfanylcysteine. [Enzyme]-cysteine + L-Cysteine <=> [Enzyme]-S-sulfanylcysteine + L-Alanine (R07460, EC 2.8.1.7). Catalysed by cysteine desulfurase: iscS-1 (CLB_1213), nifS (CLB_2509).
Octanoic acid => [Lipoyl-carrier protein E2]-N6-octanoyl-L-lysine. ATP + Octanoic acid + Lipoyl-carrier protein E2 <=> [Lipoyl-carrier protein E2]-N6-octanoyl-L-lysine + AMP + Diphosphate (R12429, EC 6.3.1.20). Catalysed by lipoate---protein ligase: CLB_0740, CLB_1652.
THF-polyglutamate <=> THF-polyglutamate. ATP + THF-polyglutamate(n) + L-Glutamate <=> ADP + Orthophosphate + THF-polyglutamate(n+1) (R04241, EC 6.3.2.17). Catalysed by dihydrofolate synthase / folylpolyglutamate synthase: folC.

This pathway is Biosynthesis of cofactors - Clostridium botulinum A ATCC 19397.
KEGG pathway cba01240
Class: Pathway map

Modules complete in this genome:
C1-unit interconversion, prokaryotes (M00140)
NAD biosynthesis, aspartate => quinolinate => NAD (M00115)
Pantothenate biosynthesis, valine/L-aspartate => pantothenate (M00119)
Coenzyme A biosynthesis, pantothenate => CoA (M00120)
Cobalamin biosynthesis, anaerobic, uroporphyrinogen III => sirohydrochlorin => cobyrinate a,c-diamide (M00924)
